ecModel (SysBioChalmers/EnzymeConstrained_humanModels): Alanine, aspartate and glutamate metabolism
Organism: Homo sapiens
40 reactions and 22 genes.

reaction | equation | compartment | EC | gene rule | PMID
(No1) | 1-pyrroline-5-carboxylate [mitochondria] + 2 H2O [mitochondria] + NAD+ [mitochondria] + 2.3148e-05 prot_P30038 [extracellular] => glutamate [mitochondria] + H+ [mitochondria] + NADH [mitochondria] | several | - | ALDH4A1 | -
(reversible) (No1) | glutamate [mitochondria] + H2O [mitochondria] + NAD+ [mitochondria] + 3.3467e-06 prot_P00367 [extracellular] => AKG [mitochondria] + 2 H+ [mitochondria] + NADH [mitochondria] + NH3 [mitochondria] | several | - | GLUD1 | -
(No1) | AKG [mitochondria] + 2 H+ [mitochondria] + NADH [mitochondria] + NH3 [mitochondria] + 2.1368e-06 prot_P00367 [extracellular] => glutamate [mitochondria] + H2O [mitochondria] + NAD+ [mitochondria] | several | - | GLUD1 | -
(reversible) (No1) | glutamate [mitochondria] + H2O [mitochondria] + NADP+ [mitochondria] + 6.9514e-07 prot_P00367 [extracellular] => AKG [mitochondria] + 2 H+ [mitochondria] + NADPH [mitochondria] + NH3 [mitochondria] | several | - | GLUD1 | -
(No1) | AKG [mitochondria] + 2 H+ [mitochondria] + NADPH [mitochondria] + NH3 [mitochondria] + 7.1685e-07 prot_P00367 [extracellular] => glutamate [mitochondria] + H2O [mitochondria] + NADP+ [mitochondria] | several | - | GLUD1 | -
(reversible) (No1) | glutamate [mitochondria] + OAA [mitochondria] + 6.3131e-07 prot_P00505 [extracellular] => AKG [mitochondria] + aspartate [mitochondria] | several | - | GOT2 | -
(No1) | AKG [mitochondria] + aspartate [mitochondria] + 6.3131e-07 prot_P00505 [extracellular] => glutamate [mitochondria] + OAA [mitochondria] | several | - | GOT2 | -
(reversible) (No1) | glutamate [mitochondria] + pyruvate [mitochondria] + 3.215e-05 prot_Q8TD30 [extracellular] => AKG [mitochondria] + alanine [mitochondria] | several | - | GPT2 | -
(No1) | 3-sulfinoalanine [mitochondria] + AKG [mitochondria] + H+ [mitochondria] + 6.3131e-07 prot_P00505 [extracellular] => 3-sulfinylpyruvic acid [mitochondria] + glutamate [mitochondria] | several | - | GOT2 | -
(No1) | AKG [mitochondria] + alanine [mitochondria] + 2.4719e-06 prot_Q8TD30 [extracellular] => glutamate [mitochondria] + pyruvate [mitochondria] | several | - | GPT2 | -
(arm) | glutamine + pyruvate => pmet_HMR_4197 | mitochondria | - | AADAT or KYAT3 | -
(No1) | pmet_HMR_4197 [mitochondria] + 9.5785e-06 prot_Q8N5Z0 [extracellular] => 2-oxoglutaramate [mitochondria] + alanine [mitochondria] | several | - | AADAT | -
(No1) | 2-oxoglutaramate [mitochondria] + H2O [mitochondria] + 1.5873e-05 prot_Q9NQR4 [extracellular] => AKG [mitochondria] + H+ [mitochondria] + NH3 [mitochondria] | several | - | NIT2 | -
(No1) | AKG [mitochondria] + tyrosine [mitochondria] + 6.3131e-07 prot_P00505 [extracellular] => 4-hydroxyphenylpyruvate [mitochondria] + glutamate [mitochondria] | several | - | GOT2 | -
(No2) | pmet_HMR_4197 [mitochondria] + 9.5785e-06 prot_Q6YP21 [extracellular] => 2-oxoglutaramate [mitochondria] + alanine [mitochondria] | several | - | KYAT3 | -
(No1) | GSSG [mitochondria] + H+ [mitochondria] + NADPH [mitochondria] + 1.3228e-06 prot_P00390 [extracellular] => 2 GSH [mitochondria] + NADP+ [mitochondria] | several | - | GSR | -
(No1) | 2 ATP [mitochondria] + CO2 [mitochondria] + H2O [mitochondria] + NH3 [mitochondria] + 4.8478e-05 prot_P31327 [extracellular] => 2 ADP [mitochondria] + carbamoyl-phosphate [mitochondria] + 2 H+ [mitochondria] + Pi [mitochondria] | several | - | CPS1 | -
(No1) | 2 ATP [mitochondria] + HCO3- [mitochondria] + NH3 [mitochondria] + 4.8478e-05 prot_P31327 [extracellular] => 2 ADP [mitochondria] + carbamoyl-phosphate [mitochondria] + H+ [mitochondria] + Pi [mitochondria] | several | - | CPS1 | -
(No1) | glutamine [mitochondria] + H2O [mitochondria] + 1.2626e-05 prot_O94925 [extracellular] => glutamate [mitochondria] + H+ [mitochondria] + NH3 [mitochondria] | several | - | GLS | -
(No1) | GSSG [cytosol] + H+ [cytosol] + NADPH [cytosol] + 1.3228e-06 prot_P00390 [extracellular] => 2 GSH [cytosol] + NADP+ [cytosol] | several | - | GSR | -
(No1) | H2O [mitochondria] + NADP+ [mitochondria] + succinate semialdehyde [mitochondria] + 1.1804e-07 prot_P00338 [extracellular] => 2 H+ [mitochondria] + NADPH [mitochondria] + succinate [mitochondria] | several | - | LDHA | -
(No1) | H2O [mitochondria] + NAD+ [mitochondria] + succinate semialdehyde [mitochondria] + 4.0258e-06 prot_P51649 [extracellular] => 2 H+ [mitochondria] + NADH [mitochondria] + succinate [mitochondria] | several | - | ALDH5A1 | -
HMR_7642 | D-alanine => alanine | cytosol | - | PLPBP | -
(reversible) | alanine => D-alanine | cytosol | - | PLPBP | -
(No1) | AKG [cytosol] + alanine [cytosol] + 2.4719e-06 prot_P24298 [extracellular] => glutamate [cytosol] + pyruvate [cytosol] | several | - | GPT | -
(No1) | ATP [cytosol] + glutamate [cytosol] + NH3 [cytosol] + 5.2709e-06 prot_P15104 [extracellular] => ADP [cytosol] + glutamine [cytosol] + Pi [cytosol] | several | - | GLUL | -
(No1) | aspartate [cytosol] + ATP [cytosol] + glutamine [cytosol] + H2O [cytosol] + 0.0001634 prot_P08243 [extracellular] => AMP [cytosol] + asparagine [cytosol] + glutamate [cytosol] + H+ [cytosol] + PPi [cytosol] | several | - | ASNS | -
(reversible) (No1) | glutamate [cytosol] + OAA [cytosol] + 8.6266e-07 prot_P17174 [extracellular] => AKG [cytosol] + aspartate [cytosol] | several | - | GOT1 | -
(No1) | AKG [cytosol] + aspartate [cytosol] + 8.6266e-07 prot_P17174 [extracellular] => glutamate [cytosol] + OAA [cytosol] | several | - | GOT1 | -
(reversible) (No1) | glutamate [cytosol] + pyruvate [cytosol] + 3.215e-05 prot_P24298 [extracellular] => AKG [cytosol] + alanine [cytosol] | several | - | GPT | -
(No1) | aspartate [cytosol] + ATP [cytosol] + citrulline [cytosol] + 2.145e-05 prot_P00966 [extracellular] => AMP [cytosol] + argininosuccinate [cytosol] + H+ [cytosol] + PPi [cytosol] | several | - | ASS1 | -
(reversible) (arm) | argininosuccinate => pmet_HMR_3813_REV | cytosol | - | ASL or CRCP | -
(reversible) (No1) | 8.4688e-05 prot_P04424 [extracellular] + pmet_HMR_3813_REV [cytosol] => arginine [cytosol] + fumarate [cytosol] | several | - | ASL | -
(arm) | arginine + fumarate => pmet_HMR_3813 | cytosol | - | ASL or CRCP | -
(No1) | pmet_HMR_3813 [cytosol] + 8.0515e-06 prot_P04424 [extracellular] => argininosuccinate [cytosol] | several | - | ASL | -
(No2) | pmet_HMR_3813 [cytosol] + 8.0515e-06 prot_O75575 [extracellular] => argininosuccinate [cytosol] | several | - | CRCP | -
(reversible) (No2) | 8.4688e-05 prot_O75575 [extracellular] + pmet_HMR_3813_REV [cytosol] => arginine [cytosol] + fumarate [cytosol] | several | - | CRCP | -
(No1) | aspartate [cytosol] + 1.3603e-06 prot_P07954 [extracellular] => fumarate [cytosol] + H+ [cytosol] + NH3 [cytosol] | several | - | FH | -
(No1) | glutamine [cytosol] + pyruvate [cytosol] + 9.5785e-06 prot_Q16773 [extracellular] => 2-oxoglutaramate [cytosol] + alanine [cytosol] | several | - | KYAT1 | -
(No1) | 2-oxoglutaramate [cytosol] + H2O [cytosol] + 1.5873e-05 prot_Q9NQR4 [extracellular] => AKG [cytosol] + H+ [cytosol] + NH3 [cytosol] | several | - | NIT2 | -